# Metabolic pathways - Winmispira thermophila DSM 6192 (part 2 of 5)
KEGG pathway sta01100
Organism: Winmispira thermophila DSM 6192 (Prokaryotes > Bacteria > Spirochaetota > Winmispira)
The steps and any description are KEGG's general ones. This genome's genes are matched to them by orthology.

[Leucine biosynthesis, 2-oxoisovalerate => 2-oxoisocaproate (module M00432, complete in this genome)]
(2) alpha-Isopropylmalate => (2R,3S)-3-Isopropylmalate. alpha-Isopropylmalate <=> 2-Isopropylmaleate + H2O (R03968, EC 4.2.1.33). Catalysed by 3-isopropylmalate/(R)-2-methylmalate dehydratase large subunit: STHERM_c01230, STHERM_c20900; 3-isopropylmalate/(R)-2-methylmalate dehydratase small subunit: STHERM_c01240, STHERM_c20890. Then: (2R,3S)-3-Isopropylmalate <=> 2-Isopropylmaleate + H2O (R04001, EC 4.2.1.33). Catalysed by 3-isopropylmalate/(R)-2-methylmalate dehydratase large subunit: STHERM_c01230, STHERM_c20900; 3-isopropylmalate/(R)-2-methylmalate dehydratase small subunit: STHERM_c01240, STHERM_c20890.
(3) (2R,3S)-3-Isopropylmalate <=> 4-Methyl-2-oxopentanoate. (2R,3S)-3-Isopropylmalate + NAD+ <=> (2S)-2-Isopropyl-3-oxosuccinate + NADH + H+ (R04426, EC 1.1.1.85). Catalysed by 3-isopropylmalate dehydrogenase: STHERM_c03940. Then: 4-Methyl-2-oxopentanoate + CO2 <=> (2S)-2-Isopropyl-3-oxosuccinate (R01652). Non-enzymatic.

[Fatty acid biosynthesis, initiation (module M00082, complete in this genome)]
(1) Acetyl-CoA <=> Malonyl-CoA. ATP + Acetyl-CoA + HCO3- <=> ADP + Orthophosphate + Malonyl-CoA (R00742, EC 6.4.1.2). Catalysed by acetyl-CoA carboxylase, biotin carboxylase subunit: STHERM_c08570; acetyl-CoA carboxylase carboxyl transferase subunit alpha: STHERM_c08590; acetyl-CoA carboxylase carboxyl transferase subunit beta: STHERM_c08580; acetyl-CoA carboxylase biotin carboxyl carrier protein: STHERM_c08560.
(2) Malonyl-CoA <=> Malonyl-[acyl-carrier protein]. Malonyl-CoA + Acyl-carrier protein <=> CoA + Malonyl-[acyl-carrier protein] (R01626, EC 2.3.1.39). Catalysed by [acyl-carrier-protein] S-malonyltransferase: STHERM_c21550.
(3) From the substrate of step 1: Acetyl-CoA <=> Acetyl-[acyl-carrier protein]. Reaction R01624. No gene is listed for this step.
(4) Acetyl-[acyl-carrier protein] + Malonyl-[acyl-carrier protein] <=> Acetoacetyl-[acp]. Reaction R04355 (STHERM_c21530), as in step 1 of module M00083.
* Alternative to steps 3-4: Acetyl-CoA + Malonyl-[acyl-carrier protein] <=> Acetoacetyl-[acp]. Acetyl-CoA + Malonyl-[acyl-carrier protein] <=> Acetoacetyl-[acp] + CoA + CO2 (R10707, EC 2.3.1.180). Catalysed by 3-oxoacyl-[acyl-carrier-protein] synthase III: fabH (STHERM_c00840).

[Pyruvate oxidation, pyruvate => acetyl-CoA (module M00307, complete in this genome)]
(1) Pyruvate + Thiamin diphosphate => 2-(alpha-Hydroxyethyl)thiamine diphosphate. Pyruvate + Thiamin diphosphate <=> 2-(alpha-Hydroxyethyl)thiamine diphosphate + CO2 (R00014, EC 1.2.4.1, 2.2.1.6). Catalysed by pyruvate dehydrogenase E1 component subunit alpha: STHERM_c19620; pyruvate dehydrogenase E1 component subunit beta: STHERM_c19610; acetolactate synthase I/II/III large subunit: STHERM_c17170; acetolactate synthase I/III small subunit: STHERM_c17180.
(2) 2-(alpha-Hydroxyethyl)thiamine diphosphate + Enzyme N6-(lipoyl)lysine <=> [Dihydrolipoyllysine-residue acetyltransferase] S-acetyldihydrolipoyllysine + Thiamin diphosphate (R03270, EC 1.2.4.1). Catalysed by pyruvate dehydrogenase E1 component subunit alpha: STHERM_c19620; pyruvate dehydrogenase E1 component subunit beta: STHERM_c19610.
(3) [Dihydrolipoyllysine-residue acetyltransferase] S-acetyldihydrolipoyllysine => Acetyl-CoA + Enzyme N6-(dihydrolipoyl)lysine. Acetyl-CoA + Enzyme N6-(dihydrolipoyl)lysine <=> CoA + [Dihydrolipoyllysine-residue acetyltransferase] S-acetyldihydrolipoyllysine (R02569, EC 2.3.1.12). Catalysed by pyruvate dehydrogenase E2 component (dihydrolipoyllysine-residue acetyltransferase): STHERM_c08240, STHERM_c19600.
* Alternative to steps 1-3: Pyruvate <=> Acetyl-CoA. Pyruvate + CoA + NAD+ <=> Acetyl-CoA + CO2 + NADH + H+ (R00209, EC 1.2.1.104). Catalysed by pyruvate dehydrogenase E1 component subunit alpha: STHERM_c19620; pyruvate dehydrogenase E1 component subunit beta: STHERM_c19610; dihydrolipoyl dehydrogenase: STHERM_c14890; pyruvate dehydrogenase E2 component (dihydrolipoyllysine-residue acetyltransferase): STHERM_c08240, STHERM_c19600. Alternatively: 2 Reduced ferredoxin + Acetyl-CoA + CO2 + 2 H+ <=> 2 Oxidized ferredoxin + Pyruvate + CoA (R01196, EC 1.2.7.1). Catalysed by pyruvate-ferredoxin/flavodoxin oxidoreductase: STHERM_c16630. Alternatively: Pyruvate + CoA + Oxidized flavodoxin <=> Acetyl-CoA + CO2 + Reduced flavodoxin (R10866, EC 1.2.8.1). Catalysed by pyruvate-ferredoxin/flavodoxin oxidoreductase: STHERM_c16630.
(4) Enzyme N6-(dihydrolipoyl)lysine <=> Enzyme N6-(lipoyl)lysine. Enzyme N6-(dihydrolipoyl)lysine + NAD+ <=> Enzyme N6-(lipoyl)lysine + NADH + H+ (R07618, EC 1.8.1.4). Catalysed by dihydrolipoyl dehydrogenase: STHERM_c14890.

[Lipoic acid biosynthesis, plants and bacteria, octanoyl-ACP => dihydrolipoyl-E2/H (module M00881, complete in this genome)]
(1) Octanoyl-[acp] <=> [Lipoyl-carrier protein E2]-N6-octanoyl-L-lysine. Octanoyl-[acp] + Lipoyl-carrier protein E2 <=> [Lipoyl-carrier protein E2]-N6-octanoyl-L-lysine + Acyl-carrier protein (R12427, EC 2.3.1.181). Catalysed by lipoyl(octanoyl) transferase: STHERM_c04610.
(2) [Lipoyl-carrier protein E2]-N6-octanoyl-L-lysine <=> Enzyme N6-(dihydrolipoyl)lysine. [Lipoyl-carrier protein E2]-N6-octanoyl-L-lysine + [Fe-S] cluster scaffold protein carrying a [4Fe-4S]2+ cluster + 2 S-Adenosyl-L-methionine + 2 Reduced [2Fe-2S] ferredoxin + 8 H+ <=> Enzyme N6-(dihydrolipoyl)lysine + [Fe-S] cluster scaffold protein + 2 Hydrogen sulfide + 4 Fe2+ + 2 L-Methionine + 2 5'-Deoxyadenosine + 2 Oxidized [2Fe-2S] ferredoxin (R12423, EC 2.8.1.8). Catalysed by lipoyl synthase: lipA (STHERM_c03110).
(3) From the substrate of step 1: Octanoyl-[acp] <=> [Glycine cleavage system H]-N6-octanoyl-L-lysine. Octanoyl-[acp] + Glycine cleavage system H <=> [Glycine cleavage system H]-N6-octanoyl-L-lysine + Acyl-carrier protein (R12428, EC 2.3.1.181). Catalysed by lipoyl(octanoyl) transferase: STHERM_c04610.
(4) [Glycine cleavage system H]-N6-octanoyl-L-lysine <=> Dihydrolipoylprotein. [Glycine cleavage system H]-N6-octanoyl-L-lysine + [Fe-S] cluster scaffold protein carrying a [4Fe-4S]2+ cluster + 2 S-Adenosyl-L-methionine + 2 Reduced [2Fe-2S] ferredoxin + 8 H+ <=> Dihydrolipoylprotein + [Fe-S] cluster scaffold protein + 2 Hydrogen sulfide + 4 Fe2+ + 2 L-Methionine + 2 5'-Deoxyadenosine + 2 Oxidized [2Fe-2S] ferredoxin (R12424, EC 2.8.1.8). Catalysed by lipoyl synthase: lipA.

[Serine biosynthesis, glycerate-3P => serine (module M00020, complete in this genome)]
(1) 3-Phospho-D-glycerate <=> 3-Phosphonooxypyruvate. 3-Phospho-D-glycerate + NAD+ <=> 3-Phosphonooxypyruvate + NADH + H+ (R01513, EC 1.1.1.95). Catalysed by D-3-phosphoglycerate dehydrogenase / 2-oxoglutarate reductase: STHERM_c01490, STHERM_c04240.
(2) 3-Phosphonooxypyruvate <=> O-Phospho-L-serine. O-Phospho-L-serine + 2-Oxoglutarate <=> 3-Phosphonooxypyruvate + L-Glutamate (R04173, EC 2.6.1.52). Catalysed by phosphoserine aminotransferase: STHERM_c01500.
(3) O-Phospho-L-serine <=> L-Serine. O-Phospho-L-serine + H2O <=> L-Serine + Orthophosphate (R00582, EC 3.1.3.3). Catalysed by phosphoserine / homoserine phosphotransferase: STHERM_c21790.

[Proline biosynthesis, glutamate => proline (module M00015, complete in this genome)]
(1) L-Glutamate <=> L-Glutamyl 5-phosphate. ATP + L-Glutamate <=> ADP + L-Glutamyl 5-phosphate (R00239, EC 2.7.2.11). Catalysed by glutamate 5-kinase: STHERM_c19790.
(2) L-Glutamyl 5-phosphate <=> L-Glutamate 5-semialdehyde. L-Glutamate 5-semialdehyde + Orthophosphate + NADP+ <=> L-Glutamyl 5-phosphate + NADPH + H+ (R03313, EC 1.2.1.41). Catalysed by glutamate-5-semialdehyde dehydrogenase: STHERM_c19780.
(3) L-Glutamate 5-semialdehyde <=> (S)-1-Pyrroline-5-carboxylate. L-Glutamate 5-semialdehyde <=> (S)-1-Pyrroline-5-carboxylate + H2O (R03314). Non-enzymatic.
(4) (S)-1-Pyrroline-5-carboxylate <=> L-Proline. L-Proline + NADP+ <=> (S)-1-Pyrroline-5-carboxylate + NADPH + H+ (R01251, EC 1.5.1.2). Catalysed by pyrroline-5-carboxylate reductase: STHERM_c19410.

[UDP-Glc biosynthesis, Glc => UDP-Glc (module M00549, complete in this genome)]
(1) alpha-D-Glucose <=> alpha-D-Glucose 6-phosphate. Reaction R01786 (STHERM_c06370), as in step 1 of module M00001.
(2) alpha-D-Glucose 6-phosphate <=> D-Glucose 1-phosphate. D-Glucose 1-phosphate <=> alpha-D-Glucose 6-phosphate (R00959, EC 5.4.2.2). Catalysed by phosphoglucomutase: STHERM_c11950.
(3) D-Glucose 1-phosphate <=> UDP-glucose. UTP + D-Glucose 1-phosphate <=> Diphosphate + UDP-glucose (R00289, EC 2.7.7.9). Catalysed by UTP--glucose-1-phosphate uridylyltransferase: STHERM_c01020.

[Arginine biosynthesis, ornithine => arginine (module M00844, complete in this genome)]
(1) Carbamoyl phosphate + L-Ornithine <=> L-Citrulline. Carbamoyl phosphate + L-Ornithine <=> Orthophosphate + L-Citrulline (R01398, EC 2.1.3.3). Catalysed by ornithine carbamoyltransferase: STHERM_c05950.
(2) L-Citrulline + L-Aspartate <=> N-(L-Arginino)succinate. ATP + L-Citrulline + L-Aspartate <=> AMP + Diphosphate + N-(L-Arginino)succinate (R01954, EC 6.3.4.5). Catalysed by argininosuccinate synthase: STHERM_c20060.
(3) N-(L-Arginino)succinate <=> L-Arginine + Fumarate. N-(L-Arginino)succinate <=> Fumarate + L-Arginine (R01086, EC 4.3.2.1). Catalysed by argininosuccinate lyase: STHERM_c13370.

[Glycogen biosynthesis, glucose-1P => glycogen/starch (module M00854, complete in this genome)]
(1) D-Glucose 1-phosphate <=> UDP-glucose. Reaction R00289 (STHERM_c01020), as in step 3 of module M00549.
(2) UDP-glucose <=> Amylose. Reaction R00292. No gene is listed for this step.
(3) From the substrate of step 1: D-Glucose 1-phosphate <=> ADP-glucose. ATP + D-Glucose 1-phosphate <=> Diphosphate + ADP-glucose (R00948, EC 2.7.7.27). Catalysed by glucose-1-phosphate adenylyltransferase: STHERM_c07550.
(4) ADP-glucose <=> Amylose. ADP-glucose + Amylose <=> ADP + Amylose (R02421, EC 2.4.1.21). Catalysed by starch synthase: STHERM_c07560.
(5) Amylose <=> Starch. Reaction R02110. No gene is listed for this step.

[Cysteine biosynthesis, serine => cysteine (module M00021, complete in this genome)]
(1) L-Serine <=> O-Acetyl-L-serine. L-Serine + Acetyl-CoA <=> O-Acetyl-L-serine + CoA (R00586, EC 2.3.1.30). Catalysed by serine O-acetyltransferase: STHERM_c02440.
(2) O-Acetyl-L-serine + Hydrogen sulfide <=> L-Cysteine. O-Acetyl-L-serine + Hydrogen sulfide <=> L-Cysteine + Acetate (R00897, EC 2.5.1.47). Catalysed by cysteine synthase: STHERM_c12700, STHERM_c12900.

[Phosphate acetyltransferase-acetate kinase pathway, acetyl-CoA => acetate (module M00579, complete in this genome)]
(1) Acetyl-CoA <=> Acetyl phosphate. Acetyl-CoA + Orthophosphate <=> CoA + Acetyl phosphate (R00230, EC 2.3.1.8). Catalysed by phosphate acetyltransferase: STHERM_c08690.
(2) Acetyl phosphate <=> Acetate. ATP + Acetate <=> ADP + Acetyl phosphate (R00315, EC 2.7.2.1). Catalysed by acetate kinase: STHERM_c18290.

[CAM (Crassulacean acid metabolism), light (module M00169, complete in this genome)]
(1) (S)-Malate <=> Pyruvate + CO2. (S)-Malate + NADP+ <=> Pyruvate + CO2 + NADPH + H+ (R00216, EC 1.1.1.40). Catalysed by malate dehydrogenase (oxaloacetate-decarboxylating)(NADP+): STHERM_c06230.
(2) Pyruvate <=> Phosphoenolpyruvate. ATP + Pyruvate + Orthophosphate <=> AMP + Phosphoenolpyruvate + Diphosphate (R00206, EC 2.7.9.1). Catalysed by pyruvate, orthophosphate dikinase: STHERM_c04570.

[GDP-L-Fuc biosynthesis, GDP-Man => GDP-L-Fuc (module M01016, complete in this genome)]
(1) GDP-mannose <=> GDP-4-dehydro-6-deoxy-D-mannose. GDP-mannose <=> GDP-4-dehydro-6-deoxy-D-mannose + H2O (R00888, EC 4.2.1.47). Catalysed by GDPmannose 4,6-dehydratase: STHERM_c15740.
(2) GDP-4-dehydro-6-deoxy-D-mannose <=> GDP-L-fucose. GDP-L-fucose + NADP+ <=> GDP-4-dehydro-6-deoxy-D-mannose + NADPH + H+ (R05692, EC 1.1.1.271). Catalysed by GDP-L-fucose synthase: STHERM_c15730.

[UDP-GlcA/GalA biosynthesis, UDP-Glc => UDP-GlcA => UDP-GalA (module M00999, complete in this genome)]
(1) UDP-glucose <=> UDP-glucuronate. UDP-glucose + H2O + 2 NAD+ <=> UDP-glucuronate + 2 NADH + 2 H+ (R00286, EC 1.1.1.22). Catalysed by UDPglucose 6-dehydrogenase: ugdH (STHERM_c00110).
(2) UDP-glucuronate <=> UDP-D-galacturonate (R01385, EC 5.1.3.6). Catalysed by UDP-glucuronate 4-epimerase: capI (STHERM_c00500).

[Pentose phosphate pathway (Pentose phosphate cycle) (module M00004, partly present)]
(1) beta-D-Glucose 6-phosphate <=> D-Glucono-1,5-lactone 6-phosphate. Reaction R02736 (STHERM_c20000), as in step 1 of module M00006. Alternatively: Reaction R10907 (STHERM_c20000), as in step 1 of module M00006.
(2) D-Glucono-1,5-lactone 6-phosphate <=> 6-Phospho-D-gluconate. Reaction R02035 (STHERM_c04800), as in step 2 of module M00006.
(3) 6-Phospho-D-gluconate <=> D-Ribulose 5-phosphate. Reaction R01528 (STHERM_c04150), as in step 3 of module M00006. Alternatively: Reaction R10221 (STHERM_c04150), as in step 3 of module M00006.
(4) D-Ribulose 5-phosphate <=> D-Xylulose 5-phosphate (R01529, EC 5.1.3.1). Catalysed by ribulose-phosphate 3-epimerase: STHERM_c16660.
(5) From the product of step 3: D-Ribulose 5-phosphate <=> D-Ribose 5-phosphate. D-Ribose 5-phosphate <=> D-Ribulose 5-phosphate (R01056, EC 5.3.1.6). Catalysed by ribose 5-phosphate isomerase A: STHERM_c16670.
(6) D-Ribose 5-phosphate + D-Xylulose 5-phosphate <=> Sedoheptulose 7-phosphate + D-Glyceraldehyde 3-phosphate. Sedoheptulose 7-phosphate + D-Glyceraldehyde 3-phosphate <=> D-Ribose 5-phosphate + D-Xylulose 5-phosphate (R01641, EC 2.2.1.1). Catalysed by transketolase: STHERM_c01340.
(7) Sedoheptulose 7-phosphate + D-Glyceraldehyde 3-phosphate <=> D-Erythrose 4-phosphate + D-Fructose 6-phosphate. Reaction R08575. No gene is listed for this step.
(8) D-Erythrose 4-phosphate + D-Xylulose 5-phosphate <=> D-Fructose 6-phosphate + D-Glyceraldehyde 3-phosphate. D-Fructose 6-phosphate + D-Glyceraldehyde 3-phosphate <=> D-Erythrose 4-phosphate + D-Xylulose 5-phosphate (R01067, EC 2.2.1.1). Catalysed by transketolase: STHERM_c01340.
(9) D-Fructose 6-phosphate <=> alpha-D-Glucose 6-phosphate. Reaction R13199 (STHERM_c20070), as in step 2 of module M00001.
(10) alpha-D-Glucose 6-phosphate <=> beta-D-Glucose 6-phosphate (R02739, EC 5.3.1.9). Catalysed by glucose-6-phosphate isomerase: STHERM_c20070.

[De novo purine biosynthesis, PRPP + glutamine => IMP (module M00048, partly present)]
(1) 5-Phospho-alpha-D-ribose 1-diphosphate + L-Glutamine <=> 5-Phosphoribosylamine. 5-Phosphoribosylamine + Diphosphate + L-Glutamate <=> L-Glutamine + 5-Phospho-alpha-D-ribose 1-diphosphate + H2O (R01072, EC 2.4.2.14). Catalysed by amidophosphoribosyltransferase: STHERM_c12530.
(2) 5-Phosphoribosylamine <=> 5'-Phosphoribosylglycinamide. ATP + 5-Phosphoribosylamine + Glycine <=> ADP + Orthophosphate + 5'-Phosphoribosylglycinamide (R04144, EC 6.3.4.13). Catalysed by phosphoribosylamine---glycine ligase: STHERM_c12560.
(3) 5'-Phosphoribosylglycinamide <=> 5'-Phosphoribosyl-N-formylglycinamide. 10-Formyltetrahydrofolate + 5'-Phosphoribosylglycinamide <=> Tetrahydrofolate + 5'-Phosphoribosyl-N-formylglycinamide (R04325, EC 2.1.2.2). Catalysed by phosphoribosylglycinamide formyltransferase 1: STHERM_c12550.
(4) 5'-Phosphoribosyl-N-formylglycinamide <=> 2-(Formamido)-N1-(5'-phosphoribosyl)acetamidine. ATP + 5'-Phosphoribosyl-N-formylglycinamide + L-Glutamine + H2O <=> ADP + Orthophosphate + 2-(Formamido)-N1-(5'-phosphoribosyl)acetamidine + L-Glutamate (R04463, EC 6.3.5.3). Catalysed by phosphoribosylformylglycinamidine synthase: STHERM_c12510.
(5) 2-(Formamido)-N1-(5'-phosphoribosyl)acetamidine <=> Aminoimidazole ribotide. ATP + 2-(Formamido)-N1-(5'-phosphoribosyl)acetamidine <=> ADP + Orthophosphate + Aminoimidazole ribotide (R04208, EC 6.3.3.1). Catalysed by phosphoribosylformylglycinamidine cyclo-ligase: STHERM_c12540.
(6) Aminoimidazole ribotide <=> 5-Carboxyamino-1-(5-phospho-D-ribosyl)imidazole. Reaction R07404. No gene is listed for this step.
(7) 5-Carboxyamino-1-(5-phospho-D-ribosyl)imidazole <=> 1-(5-Phospho-D-ribosyl)-5-amino-4-imidazolecarboxylate (R07405, EC 5.4.99.18). Catalysed by 5-(carboxyamino)imidazole ribonucleotide mutase: STHERM_c12520.
(8) 1-(5-Phospho-D-ribosyl)-5-amino-4-imidazolecarboxylate <=> 1-(5'-Phosphoribosyl)-5-amino-4-(N-succinocarboxamide)-imidazole. ATP + 1-(5-Phospho-D-ribosyl)-5-amino-4-imidazolecarboxylate + L-Aspartate <=> ADP + Orthophosphate + 1-(5'-Phosphoribosyl)-5-amino-4-(N-succinocarboxamide)-imidazole (R04591, EC 6.3.2.6). Catalysed by phosphoribosylaminoimidazole-succinocarboxamide synthase: STHERM_c04510.
(9) 1-(5'-Phosphoribosyl)-5-amino-4-(N-succinocarboxamide)-imidazole <=> 1-(5'-Phosphoribosyl)-5-amino-4-imidazolecarboxamide. 1-(5'-Phosphoribosyl)-5-amino-4-(N-succinocarboxamide)-imidazole <=> Fumarate + 1-(5'-Phosphoribosyl)-5-amino-4-imidazolecarboxamide (R04559, EC 4.3.2.2). Catalysed by adenylosuccinate lyase: STHERM_c10000.
(10) 1-(5'-Phosphoribosyl)-5-amino-4-imidazolecarboxamide <=> 1-(5'-Phosphoribosyl)-5-formamido-4-imidazolecarboxamide. 10-Formyltetrahydrofolate + 1-(5'-Phosphoribosyl)-5-amino-4-imidazolecarboxamide <=> Tetrahydrofolate + 1-(5'-Phosphoribosyl)-5-formamido-4-imidazolecarboxamide (R04560, EC 2.1.2.3). Catalysed by phosphoribosylaminoimidazolecarboxamide formyltransferase / IMP cyclohydrolase: STHERM_c09950.
(11) 1-(5'-Phosphoribosyl)-5-formamido-4-imidazolecarboxamide <=> IMP. IMP + H2O <=> 1-(5'-Phosphoribosyl)-5-formamido-4-imidazolecarboxamide (R01127, EC 3.5.4.10). Catalysed by phosphoribosylaminoimidazolecarboxamide formyltransferase / IMP cyclohydrolase: STHERM_c09950.

[Tetrahydrofolate biosynthesis, GTP => THF (module M00126, partly present)]
(1) GTP <=> Formamidopyrimidine nucleoside triphosphate. GTP + H2O <=> Formamidopyrimidine nucleoside triphosphate (R00428, EC 3.5.4.16). Catalysed by GTP cyclohydrolase IB: STHERM_c09930.
(2) Formamidopyrimidine nucleoside triphosphate <=> 2,5-Diaminopyrimidine nucleoside triphosphate. Formamidopyrimidine nucleoside triphosphate + H2O <=> 2,5-Diaminopyrimidine nucleoside triphosphate + Formate (R05046, EC 3.5.4.16). Catalysed by GTP cyclohydrolase IB: STHERM_c09930.
(3) 2,5-Diaminopyrimidine nucleoside triphosphate <=> 2,5-Diamino-6-(5'-triphosphoryl-3',4'-trihydroxy-2'-oxopentyl)-amino-4-oxopyrimidine (R05048, EC 3.5.4.16). Catalysed by GTP cyclohydrolase IB: STHERM_c09930.
(4) 2,5-Diamino-6-(5'-triphosphoryl-3',4'-trihydroxy-2'-oxopentyl)-amino-4-oxopyrimidine <=> 7,8-Dihydroneopterin 3'-triphosphate. 7,8-Dihydroneopterin 3'-triphosphate + H2O <=> 2,5-Diamino-6-(5'-triphosphoryl-3',4'-trihydroxy-2'-oxopentyl)-amino-4-oxopyrimidine (R04639, EC 3.5.4.16). Catalysed by GTP cyclohydrolase IB: STHERM_c09930.
(5) 7,8-Dihydroneopterin 3'-triphosphate <=> Dihydroneopterin phosphate. Reaction R04638. No gene is listed for this step.
(6) Dihydroneopterin phosphate <=> 7,8-Dihydroneopterin. Reaction R04621. No gene is listed for this step.
* Alternative to steps 5-6: 7,8-Dihydroneopterin 3'-triphosphate <=> 7,8-Dihydroneopterin. 7,8-Dihydroneopterin 3'-triphosphate + 3 H2O <=> 7,8-Dihydroneopterin + 3 Orthophosphate (R04620, EC 3.1.3.1). Catalysed by alkaline phosphatase: STHERM_c12290.
(7) 7,8-Dihydroneopterin <=> 6-(Hydroxymethyl)-7,8-dihydropterin. Reaction R03504. No gene is listed for this step.
(8) 6-(Hydroxymethyl)-7,8-dihydropterin <=> 6-Hydroxymethyl-7,8-dihydropterin diphosphate. ATP + 6-(Hydroxymethyl)-7,8-dihydropterin <=> AMP + 6-Hydroxymethyl-7,8-dihydropterin diphosphate (R03503, EC 2.7.6.3). Catalysed by 2-amino-4-hydroxy-6-hydroxymethyldihydropteridine diphosphokinase: STHERM_c11010.
(9) From the product of step 7: 6-(Hydroxymethyl)-7,8-dihydropterin <=> Dihydropteroate. 6-(Hydroxymethyl)-7,8-dihydropterin + 4-Aminobenzoate <=> Dihydropteroate + H2O (R03066, EC 2.5.1.15). Catalysed by dihydropteroate synthase: STHERM_c18380.
(10) From the product of step 8: 6-Hydroxymethyl-7,8-dihydropterin diphosphate <=> Dihydropteroate. 6-Hydroxymethyl-7,8-dihydropterin diphosphate + 4-Aminobenzoate <=> Diphosphate + Dihydropteroate (R03067, EC 2.5.1.15). Catalysed by dihydropteroate synthase: STHERM_c18380.
(11) Dihydropteroate <=> Dihydrofolate. ATP + Dihydropteroate + L-Glutamate <=> ADP + Orthophosphate + Dihydrofolate (R02237, EC 6.3.2.12, 6.3.2.17). Catalysed by dihydrofolate synthase / folylpolyglutamate synthase: STHERM_c03390.
(12) Dihydrofolate <=> Tetrahydrofolate. Reaction R00936 or R00939. No gene is listed for this step.

[Riboflavin biosynthesis, plants and bacteria, GTP => riboflavin/FMN/FAD (module M00125, partly present)]
(1) GTP <=> 2,5-Diamino-6-(5-phospho-D-ribosylamino)pyrimidin-4(3H)-one. GTP + 4 H2O <=> Formate + 2,5-Diamino-6-(5-phospho-D-ribosylamino)pyrimidin-4(3H)-one + 2 Orthophosphate (R00425, EC 3.5.4.25). Catalysed by 3,4-dihydroxy 2-butanone 4-phosphate synthase / GTP cyclohydrolase II: ribA (STHERM_c04480).
(2) 2,5-Diamino-6-(5-phospho-D-ribosylamino)pyrimidin-4(3H)-one <=> 5-Amino-6-(5'-phosphoribosylamino)uracil. 2,5-Diamino-6-(5-phospho-D-ribosylamino)pyrimidin-4(3H)-one + H2O <=> 5-Amino-6-(5'-phosphoribosylamino)uracil + Ammonia (R03459, EC 3.5.4.26). Catalysed by diaminohydroxyphosphoribosylaminopyrimidine deaminase / 5-amino-6-(5-phosphoribosylamino)uracil reductase: STHERM_c04460.
(3) 5-Amino-6-(5'-phosphoribosylamino)uracil <=> 5-Amino-6-(5'-phospho-D-ribitylamino)uracil. 5-Amino-6-(5'-phospho-D-ribitylamino)uracil + NADP+ <=> 5-Amino-6-(5'-phosphoribosylamino)uracil + NADPH + H+ (R03458, EC 1.1.1.193). Catalysed by diaminohydroxyphosphoribosylaminopyrimidine deaminase / 5-amino-6-(5-phosphoribosylamino)uracil reductase: STHERM_c04460.
(4) 5-Amino-6-(5'-phospho-D-ribitylamino)uracil <=> 5-Amino-6-(1-D-ribitylamino)uracil. Reaction R07280. No gene is listed for this step.
(5) New starting compound: D-Ribulose 5-phosphate <=> L-3,4-Dihydroxybutan-2-one 4-phosphate. D-Ribulose 5-phosphate <=> L-3,4-Dihydroxybutan-2-one 4-phosphate + Formate (R07281, EC 4.1.99.12). Catalysed by 3,4-dihydroxy 2-butanone 4-phosphate synthase / GTP cyclohydrolase II: ribA.
(6) 5-Amino-6-(1-D-ribitylamino)uracil + L-3,4-Dihydroxybutan-2-one 4-phosphate <=> 6,7-Dimethyl-8-(D-ribityl)lumazine. 5-Amino-6-(1-D-ribitylamino)uracil + L-3,4-Dihydroxybutan-2-one 4-phosphate <=> 6,7-Dimethyl-8-(D-ribityl)lumazine + 2 H2O + Orthophosphate (R04457, EC 2.5.1.78). Catalysed by 6,7-dimethyl-8-ribityllumazine synthase: STHERM_c04490.
(7) 6,7-Dimethyl-8-(D-ribityl)lumazine <=> Riboflavin. 2 6,7-Dimethyl-8-(D-ribityl)lumazine <=> Riboflavin + 5-Amino-6-(1-D-ribitylamino)uracil (R00066, EC 2.5.1.9). Catalysed by riboflavin synthase: STHERM_c04470.
(8) Riboflavin <=> FMN. ATP + Riboflavin <=> ADP + FMN (R00549, EC 2.7.1.26). Catalysed by riboflavin kinase / FMN adenylyltransferase: ribF (STHERM_c11150).
(9) FMN <=> FAD. ATP + FMN <=> Diphosphate + FAD (R00161, EC 2.7.7.2). Catalysed by riboflavin kinase / FMN adenylyltransferase: ribF.

[Deoxyribonucleotide biosynthesis, ADP/GDP/CDP/UDP => dATP/dGTP/dCTP/dUTP (module M00053, partly present)]
(1) ADP <=> dADP. dADP + Thioredoxin disulfide + H2O <=> Thioredoxin + ADP (R02017, EC 1.17.4.1). Catalysed by ribonucleoside-diphosphate reductase alpha chain: nrdJ (STHERM_c02340).
(2) dADP <=> dATP. ATP + dADP <=> ADP + dATP (R01137, EC 2.7.4.6). Catalysed by nucleoside-diphosphate kinase: STHERM_c17330.
(3) New starting compound: GDP <=> dGDP. dGDP + Thioredoxin disulfide + H2O <=> GDP + Thioredoxin (R02019, EC 1.17.4.1). Catalysed by ribonucleoside-diphosphate reductase alpha chain: nrdJ.
(4) dGDP <=> dGTP. ATP + dGDP <=> ADP + dGTP (R01857, EC 2.7.4.6). Catalysed by nucleoside-diphosphate kinase: STHERM_c17330.
(5) New starting compound: CDP <=> dCDP. dCDP + Thioredoxin disulfide + H2O <=> Thioredoxin + CDP (R02024, EC 1.17.4.1). Catalysed by ribonucleoside-diphosphate reductase alpha chain: nrdJ.
(6) dCDP <=> dCTP. ATP + dCDP <=> ADP + dCTP (R02326, EC 2.7.4.6). Catalysed by nucleoside-diphosphate kinase: STHERM_c17330.
(7) New starting compound: UDP <=> dUDP. dUDP + Thioredoxin disulfide + H2O <=> Thioredoxin + UDP (R02018, EC 1.17.4.1). Catalysed by ribonucleoside-diphosphate reductase alpha chain: nrdJ.
(8) dUDP <=> dUTP. ATP + dUDP <=> ADP + dUTP (R02331, EC 2.7.4.6). Catalysed by nucleoside-diphosphate kinase: STHERM_c17330.

[Gluconeogenesis, oxaloacetate => fructose-6P (module M00003, partly present)]
(1) Oxaloacetate <=> Phosphoenolpyruvate. GTP + Oxaloacetate <=> GDP + Phosphoenolpyruvate + CO2 (R00431, EC 4.1.1.32). Catalysed by phosphoenolpyruvate carboxykinase (GTP): STHERM_c21600. Alternatively: ITP + Oxaloacetate <=> IDP + Phosphoenolpyruvate + CO2 (R00726, EC 4.1.1.32). Catalysed by phosphoenolpyruvate carboxykinase (GTP): STHERM_c21600.
(2) Phosphoenolpyruvate <=> 2-Phospho-D-glycerate. Reaction R00658 (STHERM_c20080), as in step 9 of module M00001.
(3) 2-Phospho-D-glycerate <=> 3-Phospho-D-glycerate. Reaction R01518 (apgM), as in step 8 of module M00001.
(4) 3-Phospho-D-glycerate <=> 3-Phospho-D-glyceroyl phosphate. Reaction R01512 (STHERM_c09800), as in step 7 of module M00001.
(5) 3-Phospho-D-glyceroyl phosphate <=> D-Glyceraldehyde 3-phosphate. Reaction R01061 (STHERM_c09790), as in step 6 of module M00001.
(6) D-Glyceraldehyde 3-phosphate <=> Glycerone phosphate. Reaction R01015 (STHERM_c09810), as in step 5 of module M00001.
(7) Glycerone phosphate + D-Glyceraldehyde 3-phosphate <=> D-Fructose 1,6-bisphosphate. Reaction R01068 (STHERM_c07850), as in step 4 of module M00001.
(8) D-Fructose 1,6-bisphosphate <=> D-Fructose 6-phosphate. Reaction R00762. No gene is listed for this step.

[Lysine biosynthesis, succinyl-DAP pathway, aspartate => lysine (module M00016, partly present)]
(1) L-Aspartate <=> 4-Phospho-L-aspartate. Reaction R00480 (thrA, STHERM_c05460), as in step 1 of module M00018.
(2) 4-Phospho-L-aspartate <=> L-Aspartate 4-semialdehyde. Reaction R02291 (STHERM_c19200), as in step 2 of module M00018.
(3) L-Aspartate 4-semialdehyde <=> (2S,4S)-4-Hydroxy-2,3,4,5-tetrahydrodipicolinate. L-Aspartate 4-semialdehyde + Pyruvate <=> (2S,4S)-4-Hydroxy-2,3,4,5-tetrahydrodipicolinate + H2O (R10147, EC 4.3.3.7). Catalysed by 4-hydroxy-tetrahydrodipicolinate synthase: STHERM_c08670.
(4) (2S,4S)-4-Hydroxy-2,3,4,5-tetrahydrodipicolinate <=> 2,3,4,5-Tetrahydrodipicolinate. 2,3,4,5-Tetrahydrodipicolinate + NAD+ + H2O <=> (2S,4S)-4-Hydroxy-2,3,4,5-tetrahydrodipicolinate + NADH + H+ (R04198, EC 1.17.1.8). Catalysed by 4-hydroxy-tetrahydrodipicolinate reductase: STHERM_c08680. Alternatively: 2,3,4,5-Tetrahydrodipicolinate + NADP+ + H2O <=> (2S,4S)-4-Hydroxy-2,3,4,5-tetrahydrodipicolinate + NADPH + H+ (R04199, EC 1.17.1.8). Catalysed by 4-hydroxy-tetrahydrodipicolinate reductase: STHERM_c08680.
(5) 2,3,4,5-Tetrahydrodipicolinate <=> N-Succinyl-2-L-amino-6-oxoheptanedioate. Reaction R04365. No gene is listed for this step.
(6) N-Succinyl-2-L-amino-6-oxoheptanedioate <=> N-Succinyl-LL-2,6-diaminoheptanedioate. N-Succinyl-LL-2,6-diaminoheptanedioate + 2-Oxoglutarate <=> N-Succinyl-2-L-amino-6-oxoheptanedioate + L-Glutamate (R04475, EC 2.6.1.17). Catalysed by acetylornithine/N-succinyldiaminopimelate aminotransferase: STHERM_c20050.
(7) N-Succinyl-LL-2,6-diaminoheptanedioate <=> LL-2,6-Diaminoheptanedioate. N-Succinyl-LL-2,6-diaminoheptanedioate + H2O <=> Succinate + LL-2,6-Diaminoheptanedioate (R02734, EC 3.5.1.18). Catalysed by succinyl-diaminopimelate desuccinylase: STHERM_c18470.
(8) LL-2,6-Diaminoheptanedioate <=> meso-2,6-Diaminoheptanedioate. Reaction R02735. No gene is listed for this step.
(9) meso-2,6-Diaminoheptanedioate <=> L-Lysine. meso-2,6-Diaminoheptanedioate <=> L-Lysine + CO2 (R00451, EC 4.1.1.20). Catalysed by diaminopimelate decarboxylase: STHERM_c00170.

[Methionine biosynthesis, aspartate => homoserine => methionine (module M00017, partly present)]
(1) L-Aspartate <=> 4-Phospho-L-aspartate. Reaction R00480 (thrA, STHERM_c05460), as in step 1 of module M00018.
(2) 4-Phospho-L-aspartate <=> L-Aspartate 4-semialdehyde. Reaction R02291 (STHERM_c19200), as in step 2 of module M00018.
(3) L-Aspartate 4-semialdehyde <=> L-Homoserine. Reaction R01773 (STHERM_c01940, thrA), as in step 3 of module M00018. Alternatively: Reaction R01775 (STHERM_c01940, thrA), as in step 3 of module M00018.
(4) L-Homoserine <=> O-Succinyl-L-homoserine. Succinyl-CoA + L-Homoserine <=> CoA + O-Succinyl-L-homoserine (R01777, EC 2.3.1.46). Catalysed by homoserine O-acetyltransferase/O-succinyltransferase: STHERM_c07830.
(5) O-Succinyl-L-homoserine <=> L-Cystathionine. Reaction R03260. No gene is listed for this step.
(6) From the product of step 3: L-Homoserine <=> O-Phospho-L-homoserine. Reaction R01771 (STHERM_c21790), as in step 4 of module M00018.
(7) O-Phospho-L-homoserine <=> L-Cystathionine. Reaction R13363. No gene is listed for this step.
(8) L-Cystathionine <=> L-Homocysteine. Reaction R01286. No gene is listed for this step.
(9) L-Homocysteine <=> L-Methionine. 5-Methyltetrahydrofolate + L-Homocysteine <=> Tetrahydrofolate + L-Methionine (R00946, EC 2.1.1.13). Catalysed by 5-methyltetrahydrofolate--homocysteine methyltransferase: metH (STHERM_c02150). Alternatively: 5-Methyltetrahydropteroyltri-L-glutamate + L-Homocysteine <=> Tetrahydropteroyltri-L-glutamate + L-Methionine (R04405, EC 2.1.1.14). Catalysed by 5-methyltetrahydropteroyltriglutamate--homocysteine methyltransferase: STHERM_c16680.

[C5 isoprenoid biosynthesis, non-mevalonate pathway (module M00096, partly present)]
(1) D-Glyceraldehyde 3-phosphate + Pyruvate <=> 1-Deoxy-D-xylulose 5-phosphate. Pyruvate + D-Glyceraldehyde 3-phosphate <=> 1-Deoxy-D-xylulose 5-phosphate + CO2 (R05636, EC 2.2.1.7). Catalysed by 1-deoxy-D-xylulose-5-phosphate synthase: STHERM_c18390.
(2) 1-Deoxy-D-xylulose 5-phosphate <=> 2-C-Methyl-D-erythritol 4-phosphate. 2-C-Methyl-D-erythritol 4-phosphate + NADP+ <=> 1-Deoxy-D-xylulose 5-phosphate + NADPH + H+ (R05688, EC 1.1.1.267). Catalysed by 1-deoxy-D-xylulose-5-phosphate reductoisomerase: STHERM_c13110.
(3) 2-C-Methyl-D-erythritol 4-phosphate <=> 4-(Cytidine 5'-diphospho)-2-C-methyl-D-erythritol. 2-C-Methyl-D-erythritol 4-phosphate + CTP <=> 4-(Cytidine 5'-diphospho)-2-C-methyl-D-erythritol + Diphosphate (R05633, EC 2.7.7.60). Catalysed by 2-C-methyl-D-erythritol 4-phosphate cytidylyltransferase: STHERM_c18980.
(4) 4-(Cytidine 5'-diphospho)-2-C-methyl-D-erythritol <=> 2-Phospho-4-(cytidine 5'-diphospho)-2-C-methyl-D-erythritol. 4-(Cytidine 5'-diphospho)-2-C-methyl-D-erythritol + ATP <=> 2-Phospho-4-(cytidine 5'-diphospho)-2-C-methyl-D-erythritol + ADP (R05634, EC 2.7.1.148). Catalysed by 4-diphosphocytidyl-2-C-methyl-D-erythritol kinase: STHERM_c10370.
(5) 2-Phospho-4-(cytidine 5'-diphospho)-2-C-methyl-D-erythritol <=> 2-C-Methyl-D-erythritol 2,4-cyclodiphosphate. 2-Phospho-4-(cytidine 5'-diphospho)-2-C-methyl-D-erythritol <=> 2-C-Methyl-D-erythritol 2,4-cyclodiphosphate + CMP (R05637, EC 4.6.1.12). Catalysed by 2-C-methyl-D-erythritol 2,4-cyclodiphosphate synthase: STHERM_c18990.
